Path2Models BMID000000140458: Cyanoamino acid metabolism
Organism: Pseudomonas putida S16
10 reactions and 15 genes.
The model assigns no subsystems; reactions are grouped by the KEGG pathway of their KEGG reaction, so a group may be only a fragment of its pathway. Arrows are two-way because the pipeline did not curate directions.

1. 5,10-Methylenetetrahydrofolate:glycine hydroxymethyltransferase (MNXR2619_i), EC 2.1.2.1
   (6R)-5,10-methylenetetrahydrofolate + H2O + glycine <-> L-serine + (6S)-5,6,7,8-tetrahydrofolate  (intracellular)
   Genes: PPS_0315 or PPS_0668 or PPS_1015 or PPS_5047 or MetaCyc_GH0R_310_MONOMER or MetaCyc_GH0R_311_MONOMER or MetaCyc_GH0R_662_MONOMER
   KEGG R00945

2. (5-Glutamyl)-peptide:amino-acid 5-glutamyltransferase (MNXR41383_i), EC 2.3.2.2
   H2O + gamma-Glutamyl-beta-cyanoalanine <-> H(+) + 3-cyano-L-alaninate + L-glutamate  (intracellular)
   Genes: PPS_3027 or PPS_4489
   KEGG R03970

3. gamma-Glutamyl-beta-aminopropiononitrile amidohydrolase (MNXR59575_i), EC 2.3.2.2
   H2O + gamma-glutamyl-beta-aminopropiononitrile <-> β-aminopropionitrile + L-glutamate  (intracellular)
   Genes: PPS_3027 or PPS_4489
   KEGG R03971

4. RXN-5341.c (MNXR22682_i), EC 3.2.1.21
   H2O + linamarin <-> beta-D-glucose + 2-hydroxy-2-methylpropanenitrile  (intracellular)
   Genes: PPS_4247
   KEGG R10040

5. RXN-9674.c (MNXR23958_i), EC 3.2.1.21
   beta-D-glucose + (2R)-2-hydroxy-2-methylbutanenitrile <-> lotaustralin + H2O  (intracellular)
   Genes: PPS_4247
   KEGG R10039

6. RXN-9588.c (MNXR12066_i), EC 3.2.1.-, 3.2.1.21
   H2O + dhurrin <-> beta-D-glucose + (S)-4-hydroxymandelonitrile  (intracellular)
   Genes: PPS_4247
   KEGG R10035

7. amygdalin beta-glucosidase (MNXR8496_i), EC 3.2.1.117, 3.2.1.21
   H2O + (R)-amygdalin <-> (R)-prunasin + D-glucopyranose  (intracellular)
   Genes: PPS_4247
   KEGG R02985

8. (R)-Prunasin beta-D-glucohydrolase (MNXR8497_i), EC 3.2.1.118, 3.2.1.21
   H2O + (R)-prunasin <-> mandelonitrile + D-glucopyranose  (intracellular)
   Genes: PPS_4247
   KEGG R02558

9. L-Asparagine amidohydrolase (MNXR842_i), EC 3.5.1.1, 3.5.1.38, 3.5.5.4
   NH4(+) + L-aspartate(1-) <-> L-asparagine zwitterion + H2O  (intracellular)
   Genes: PPS_0492 or PPS_4099 or PPS_2020 or PPS_1392 or MetaCyc_GH0R_488_MONOMER
   KEGG R00485

10. L-aspartate:ammonia ligase (AMP-forming) (MNXR844_i), EC 6.3.1.1, 6.3.5.4
   H(+) + diphosphate(3-) + AMP + L-asparagine zwitterion <-> NH4(+) + ATP + L-aspartate(1-)  (intracellular)
   Genes: PPS_0492 or PPS_1392 or PPS_2020 or PPS_4099
   KEGG R00483